Result_N_pharaonis_iOG654 (ankueken/SCC): Galactose metabolism
Organism: an organism or community that the file does not name
3 reactions.
The model file names no subsystems; reactions are grouped by the subsystem or pathway that their identifiers have in BiGG, VMH, KEGG or MetaCyc, so a group may be only a fragment of its pathway.

1. UTP:alpha-D-hexose-1-phosphate uridylyltransferase (R00502)
   alpha-D-Galactose 1-phosphate + UTP <=> Pyrophosphate + UDP-D-galactose

2. UDPglucose:alpha-D-galactose-1-phosphate uridylyltransferase (R00955)
   alpha-D-Galactose 1-phosphate + UDPglucose <=> D-Glucose 1-phosphate + UDP-D-galactose

3. UDPglucose 4-epimerase (R00291)
   UDPglucose <=> UDP-D-galactose